One subsystem of AGORA2 Escherichia coli KTE207, a genome-scale metabolic model of Escherichia coli KTE207, version 2.01: 29 reactions and 61 genes.

reaction | equation | compartment | EC | gene rule | PMID
alpha-D-mannosyl-3-phosphoglycerate phosphohydrolase | 2-(alpha-D-Mannosyl)-3-phosphoglycerate + H2O <-> H+ + 2(alpha-D-Mannosyl)-D-glycerate + phosphate | cytosol | - | WP_001313671.1 | -
D-Fructose 2-phosphate phosphatase | beta-D-Fructose 2-phosphate + H2O <-> D-Fructose + H+ + phosphate | cytosol | - | WP_001350296.1 | -
Hexokinase (D-Fructose:ATP) | ATP + D-Fructose -> ADP + D-Fructose 6-phosphate + H+ | cytosol | 2.7.1.1, 2.7.1.4 | - | -
ADP:D-fructose-6-phosphate 1-phosphotransferase | ADP + D-Fructose 6-phosphate <-> AMP + D-Fructose 1,6-bisphosphate + H+ | cytosol | - | A15O_RS00575 or WP_001361088.1 or A15O_RS04730 or WP_000350265.1 or WP_000196718.1 | -
mannitol-1-phosphate 5-dehydrogenase | D-Mannitol 1-phosphate + NAD+ <-> D-Fructose 6-phosphate + H+ + NADH | cytosol | 1.1.1.17 | (A15O_RS01350 or WP_071526771.1 or WP_001350425.1 or WP_071525855.1) or (WP_071526771.1 or A15O_RS01350 or WP_071525855.1 or WP_001350425.1) | -
Mannose-6-Phosphate Isomerase | D-Mannose 6-phosphate <-> D-Fructose 6-phosphate | cytosol | 5.3.1.8 | WP_001170643.1 or A15O_RS11700 or A15O_RS09280 | -
sorbitol-6-phosphate dehydrogenase | NAD+ + D-Sorbitol 6-phosphate <-> D-Fructose 6-phosphate + H+ + NADH | cytosol | 1.1.1.140 | (A15O_RS06465 or A15O_RS22215 or WP_001195407.1) or (A15O_RS06465 or A15O_RS22215 or WP_001195407.1) | -
Ketohexokinase | ATP + D-Fructose -> ADP + D-Fructose 1-phosphate + H+ | cytosol | 2.7.1.3 | A15O_RS22465 | -
D-Fructose 1-Phosphate D-Glyceraldehyde-3-Phosphate-Lyase | D-Fructose 1-phosphate <-> Dihydroxyacetone phosphate + D-Glyceraldehyde | cytosol | 4.1.2.13 | A15O_RS05290 or WP_000440772.1 | -
L-fuculose 1-phosphate aldolase | L-Fuculose 1-phosphate <-> Dihydroxyacetone phosphate + (S)-lactaldehyde | cytosol | 4.1.2.17 | A15O_RS05990 or A15O_RS03680 | -
Rhamnulose-1-phosphate aldolase | L-Rhamnulose 1-phosphate <-> Dihydroxyacetone phosphate + (S)-lactaldehyde | cytosol | 4.1.2.19 | A15O_RS22855 or WP_001179744.1 | -
Triokinase | ATP + D-Glyceraldehyde -> ADP + Glyceraldehyde 3-phosphate + H+ | cytosol | 2.7.1.28 | WP_001350199.1 or WP_000706582.1 or A15O_RS20215 or A15O_RS17075 | -
xylose isomerase | D-glucose <-> D-Fructose | cytosol | 5.3.1.5 | (A15O_RS01495 or WP_001149592.1) or (WP_000789981.1 or A15O_RS22190) | -
ATP:erythritol 4-phosphotransferase | ATP + Erythritol <-> ADP + D-Erythritol 4-phosphate | cytosol | - | A15O_RS22740 or WP_000136804.1 | -
Fructose-2, 6-Bisphosphate 2-Phosphatase | beta-D-fructofuranose 2,6-bisphosphate(4-) + H2O -> D-Fructose 6-phosphate + phosphate | cytosol | 3.1.3.46 | A15O_RS22655 or A15O_RS17230 or A15O_RS22660 or A15O_RS22645 | -
L-fucose isomerase | L-fucose <-> L-fuculose | cytosol | 5.3.1.25 | WP_000724161.1 or A15O_RS05980 | -
L-fuculokinase | ATP + L-fuculose -> ADP + L-Fuculose 1-phosphate + H+ | cytosol | 2.7.1.51 | (WP_001350149.1 or A15O_RS05975) or WP_001171700.1 | -
Fucokinase | ATP + L-fucose -> ADP + L-Fucose 1-phosphate + H+ | cytosol | 2.7.1.52 | WP_000091263.1 or A15O_RS08730 | -
Hexokinase (D-Mannose:ATP) | ATP + D-Mannose -> ADP + H+ + D-Mannose 6-phosphate | cytosol | 2.7.1.1, 2.7.1.7 | - | -
Phosphomannomutase | D-Mannose 1-phosphate <-> D-Mannose 6-phosphate | cytosol | 5.4.2.8 | A15O_RS09285 | -
Mannose-1-Phosphate Guanylyltransferase (GDP) | GDP + H+ + D-Mannose 1-phosphate -> GDP-alpha-D-mannose(2-) + phosphate | cytosol | 2.7.7.22 | A15O_RS09280 or A15O_RS09280 | -
GDP-D-Mannose Dehydratase | GDP-alpha-D-mannose(2-) -> GDP-4-dehydro-6-deoxy-alpha-D-mannose(2-) + H2O | cytosol | 4.2.1.47 | WP_000048190.1 or A15O_RS09260 | -
GDP-L-Fucose Synthase | GDP-4-dehydro-6-deoxy-alpha-D-mannose(2-) + H+ + NADPH -> GDP-L-fucose(2-) + NADP+ | cytosol | 1.1.1.271 | A15O_RS09265 | -
Alpha-galactosidase (EC 3.2.1.22) | H2O + mannotriose (beta-1,4) <-> D-Galactose + Melibiose | cytosol | 3.2.1.22 | A15O_RS21640 | -
mannitol 1 phosphatase | H2O + D-Mannitol 1-phosphate -> D-Mannitol + phosphate | cytosol | - | A15O_RS14795 | -
L-rhamnose isomerase | L-Rhamnose <-> L-Rhamnulose | cytosol | 5.3.1.14 | (A15O_RS22850 or WP_001350266.1) or (WP_001350266.1 or A15O_RS22850) | -
rhamnulokinase | ATP + L-Rhamnulose -> ADP + H+ + L-Rhamnulose 1-phosphate | cytosol | 2.7.1.5 | A15O_RS22845 or WP_000144110.1 | -
salicylaldehyde:NAD+ oxidoreductase | H2O + NAD+ + Salicylaldehyde <-> 2 H+ + NADH + Salicylic acid, o-Hydroxybenzoic acid | cytosol | - | A15O_RS02170 or WP_001289178.1 or WP_000799949.1 | -
L-sorbose 1-phosphate reductase | NADPH + L-Sorbose 1-phosphate <-> NADP+ + D-Sorbitol 6-phosphate | cytosol | 1.1.1.- | WP_000853185.1 or WP_000858555.1 or A15O_RS22240 | -

Subsystem: Fructose and mannose metabolism